matlab_r5 (LabFisUFV/lista-GEM): Starch and sucrose metabolism
Organism: Rhodotorula toruloides
19 reactions and 21 genes.

1. alpha,alpha-trehalase (r_0193), EC 3.2.1.28
   H2O + trehalose -> 2 D-glucose  (vacuole)
   Genes: RHTO_00226
   Note: Included by getModelFromHomology

2. alpha-glucosidase (r_0198), EC 3.2.1.10, 3.2.1.20
   H2O + maltose -> 2 D-glucose  (cytoplasm)
   Genes: RHTO_00229
   Note: Included by getModelFromHomology

3. hexokinase (D-glucose:ATP) (r_0534), EC 2.7.1.1, 2.7.1.2
   ATP + D-glucose -> ADP + D-glucose 6-phosphate + H+  (cytoplasm)
   Genes: RHTO_06072 or RHTO_06870
   Note: Included by getModelFromHomology

4. alpha,alpha-trehalose-phosphate synthase (UDP-forming) (r_0195), EC 2.4.1.15, 3.1.3.12
   D-glucose 6-phosphate + UDP-D-glucose -> alpha,alpha-trehalose 6-phosphate + H+ + UDP  (cytoplasm)
   Genes: RHTO_01529 or RHTO_06117
   Note: Identified by MENECO to produce biomass components

5. trehalose-phosphatase (r_1051), EC 2.4.1.15, 3.1.3.12
   alpha,alpha-trehalose 6-phosphate + H2O -> phosphate + trehalose  (cytoplasm)
   Genes: RHTO_01529
   Note: Identified by MENECO to produce biomass components

6. alpha,alpha-trehalase (r_0194), EC 3.2.1.28
   H2O + trehalose -> 2 D-glucose  (cytoplasm)
   Genes: RHTO_00226
   Note: Included by getModelFromHomology

7. glucose-6-phosphate isomerase (r_0467), EC 5.3.1.9
   D-glucose 6-phosphate <-> D-fructose 6-phosphate  (cytoplasm)
   Genes: RHTO_04058
   Note: Included by getModelFromHomology

8. phosphoglucomutase (r_0888), EC 5.4.2.2
   D-glucose 6-phosphate <-> D-glucose 1-phosphate  (cytoplasm)
   Genes: RHTO_07820
   Note: Included by getModelFromHomology

9. UTP-glucose-1-phosphate uridylyltransferase (r_1084), EC 2.7.7.9
   D-glucose 1-phosphate + H+ + UTP <-> diphosphate + UDP-D-glucose  (cytoplasm)
   Genes: RHTO_06551
   Note: Included by getModelFromHomology

10. 1,3-beta-glucan synthase (r_0005), EC 2.4.1.34
   UDP-D-glucose [cytoplasm] -> (1->3)-beta-D-glucan [cell envelope] + H+ [cytoplasm] + UDP [cytoplasm]
   Genes: RHTO_05280
   Note: Included by getModelFromHomology

11. glycogen (starch) synthase (r_0510), EC 2.4.1.11, 2.4.1.186
   H2O + UDP-D-glucose -> glycogen + H+ + UDP  (cytoplasm)
   Genes: RHTO_04065 and RHTO_05749
   Note: Identified by MENECO to produce biomass components

12. glucan 1,4-alpha-glucosidase (r_0463), EC 2.4.1.25, 3.2.1.33
   glycogen + H2O -> D-glucose  (cytoplasm)
   Genes: RHTO_05039
   Note: Included by getModelFromHomology

13. glycogen phosphorylase (r_0511), EC 2.4.1.1
   glycogen + phosphate -> D-glucose 1-phosphate  (cytoplasm)
   Genes: RHTO_01053
   Note: Included by getModelFromHomology

14. exo-1,3-beta-glucan glucohydrase (r_0370), EC 3.2.1.58, 3.2.1.6
   (1->3)-beta-D-glucan + H2O -> D-glucose  (extracellular)
   Genes: RHTO_01931 or RHTO_02076
   Note: Identified from homology, manual curation

15. hexokinase (D-fructose:ATP) (r_0533), EC 2.7.1.1
   ATP + D-fructose -> ADP + D-fructose 6-phosphate + H+  (cytoplasm)
   Genes: RHTO_06072 or RHTO_06870
   Note: Included by getModelFromHomology

16. hexokinase (D-mannose:ATP) (r_0535), EC 2.7.1.1
   ATP + D-mannose -> ADP + D-mannose 6-phosphate + H+  (cytoplasm)
   Genes: RHTO_06072 or RHTO_06870
   Note: Included by getModelFromHomology

17. phosphopentomutase (r_0907), EC 5.4.2.2, 5.4.2.7
   alpha-D-ribose 1-phosphate(2-) <-> ribose-5-phosphate  (cytoplasm)
   Genes: RHTO_01766 or RHTO_07820
   Note: Included by getModelFromHomology

18. sucrose hydrolyzing enxyme (r_1024), EC 3.2.1.26
   H2O + sucrose -> D-fructose + D-glucose  (extracellular)
   Genes: RHTO_05421
   Note: Included by getModelFromHomology

19. cellobiose glucohydrolase (y300056), EC 3.2.1.21
   cellobiose + H2O -> 2 D-glucose  (cytoplasm)
   Genes: RHTO_05581 or RHTO_05582 or RHTO_06637
   Note: Included by getModelFromHomology